tarmodel (hongzhonglu/AlphaGEM): tRNA metabolism
Organism: an organism or community that the file does not name
39 reactions and 38 genes.

- ATP + L-asparagine + tRNA(Asn) → AMP + Asn-tRNA(Asn) + diphosphate in the cytosol. Asparaginyl-tRNA synthetase (EC 6.1.1.22), encoded by Q59R18. PMID 9605503.
- ATP + L-asparagine + tRNA(Asn) → AMP + Asn-tRNA(Asn) + diphosphate in the mitochondrion. asparaginyl-tRNA synthetase, miotchondrial (EC 6.1.1.22), encoded by Q59R23. PMID 9605503.
- ATP + L-aspartate + tRNA(Asp) → AMP + Asp-tRNA(Asp) + diphosphate in the cytosol. Aspartyl-tRNA synthetase (EC 6.1.1.12), encoded by Q59UF7. PMID 3902099.
- ATP + L-aspartate + tRNA(Asp) → AMP + Asp-tRNA(Asp) + diphosphate in the mitochondrion. Aspartyl-tRNA synthetase (EC 6.1.1.12), encoded by A0A1D8PD81. PMID 2668951.
- ATP + L-cysteine + tRNA(Cys) → AMP + Cys-tRNA(Cys) + diphosphate in the cytosol. cysteinyl-tRNA synthetase (EC 6.1.1.16), encoded by Q5AL46. PMID 9523015.
- ATP + L-glutamine + tRNA(Gln) → AMP + diphosphate + Gln-tRNA(Gln) in the cytosol. glutaminyl-tRNA synthetase (EC 6.1.1.18), encoded by A0A1D8PQM9. PMID 2991203.
- ATP + L-glutamate + tRNA(Glu) → AMP + diphosphate + Glu-tRNA(Glu) in the cytosol. glutamyl-tRNA synthetase (EC 6.1.1.17), encoded by A0A1D8PQL8.
- ATP + L-histidine + tRNA(His) → AMP + diphosphate + His-tRNA(His) in the cytosol. histidyl-tRNA synthetase (EC 6.1.1.21), encoded by Q5AJX0. PMID 1459448.
- ATP + L-histidine + tRNA(His) → AMP + diphosphate + His-tRNA(His) in the mitochondrion. histidyl-tRNA synthetase (EC 6.1.1.21), encoded by Q5AJX0. PMID 1459448.
- ATP + L-isoleucine + tRNA(Ile) → AMP + diphosphate + Ile-tRNA(Ile) in the cytosol. isoleucyl-tRNA synthetase (EC 6.1.1.5), encoded by Q59RI1. PMID 7619074.
- ATP + L-isoleucine + tRNA(Ile) → AMP + diphosphate + Ile-tRNA(Ile) in the mitochondrion. isoleucyl-tRNA synthetase (EC 6.1.1.5), encoded by A0A1D8PSG5. PMID 7607232.
- ATP + L-leucine + tRNA(Leu) → AMP + diphosphate + Leu-tRNA(Leu) in the cytosol. leucyl-tRNA synthetase (EC 6.1.1.4), encoded by A0A1D8PS12. PMID 9742237.
- ATP + L-leucine + tRNA(Leu) → AMP + diphosphate + Leu-tRNA(Leu) in the mitochondrion. leucyl-tRNA synthetase (EC 6.1.1.4), encoded by A0A1D8PQ56. PMID 1990003.
- ATP + L-lysine + tRNA(Lys) → AMP + diphosphate + Lys-tRNA(Lys) in the cytosol. lysyl-tRNA synthetase (EC 6.1.1.6), encoded by Q5ADU2. PMID 2903861.
- ATP + L-lysine + tRNA(Lys) → AMP + diphosphate + Lys-tRNA(Lys) in the mitochondrion. lysyl-tRNA synthetase (EC 6.1.1.6), encoded by A0A1D8PQY7. PMID 2016746.
- ATP + L-methionine + tRNA(Met) → AMP + diphosphate + Met-tRNA(Met) in the cytosol. methionyl-tRNA synthetase (EC 6.1.1.10), encoded by A0A1D8PP21. PMID 6304034.
- ATP + L-methionine + tRNA(Met) → AMP + diphosphate + Met-tRNA(Met) in the mitochondrion. methionyl-tRNA synthetase (EC 6.1.1.10), encoded by A0A1D8PP08. PMID 2645139.
- 10-formyl-THF + Met-tRNA(Met) → fMet-tRNA(fMet) + H+ + THF in the mitochondrion. methionyl-tRNA formyltransferase (EC 2.1.2.9), encoded by A0A1D8PMH2. alternative MetaNetX ID MNXR124973 (PR #220)
- ATP + L-phenylalanine + tRNA(Phe) → AMP + diphosphate + Phe-tRNA(Phe) in the cytosol. phenylalanyl-tRNA synthetase (EC 6.1.1.20), encoded by A0A1D8PCT4 and A0A1D8PS16. PMID 3049607.
- ATP + L-phenylalanine + tRNA(Phe) → AMP + diphosphate + Phe-tRNA(Phe) in the mitochondrion. phenylalanyl-tRNA synthetase (EC 6.1.1.20), encoded by Q5AD28. PMID 3029120.
- ATP + L-proline + tRNA(Pro) → AMP + diphosphate + Pro-tRNA(Pro) in the cytosol. prolyl-tRNA synthetase (EC 6.1.1.15), encoded by Q59R20. model.S(601,719) curated (PR #222)
- ATP + L-serine + tRNA(Ser) → AMP + diphosphate + Ser-tRNA(Ser) in the cytosol. seryl-tRNA synthetase (EC 6.1.1.11), encoded by Q9HGT6 or Q59RK3. PMID 3031581.
- ATP + L-threonine + tRNA(Thr) → AMP + diphosphate + Thr-tRNA(Thr) in the cytosol. threonyl-tRNA synthetase (EC 6.1.1.3), encoded by A0A1D8PMV9. PMID 2995918.
- ATP + L-threonine + tRNA(Thr) → AMP + diphosphate + Thr-tRNA(Thr) in the mitochondrion. threonyl-tRNA synthetase (EC 6.1.1.3), encoded by A0A1D8PCV0. PMID 2999113.
- ATP + L-tryptophan + tRNA(Trp) → AMP + diphosphate + Trp-tRNA(Trp) in the cytosol. tryptophanyl-tRNA synthetase (EC 6.1.1.2), encoded by Q5A3P4. PMID 9046085.
- ATP + L-tryptophan + tRNA(Trp) → AMP + diphosphate + Trp-tRNA(Trp) in the mitochondrion. tryptophanyl-tRNA synthetase (EC 6.1.1.2), encoded by Q5AG80. PMID 2999114.
- ATP + L-tyrosine + tRNA(Tyr) → AMP + diphosphate + Tyr-tRNA(Tyr) in the mitochondrion. tyrosyl-tRNA synthetase (EC 6.1.1.1), encoded by Q59WU2. PMID 3315228.
- ATP + L-valine + tRNA(Val) → AMP + diphosphate + Val-tRNA(Val) in the cytosol. valyl-tRNA synthetase (EC 6.1.1.9), encoded by A0A1D8PHR0. PMID 3294828.
- ATP + L-valine + tRNA(Val) → AMP + diphosphate + Val-tRNA(Val) in the mitochondrion. valyl-tRNA synthetase (EC 6.1.1.9), encoded by A0A1D8PHR0. PMID 3294828.
- ATP + H2O + L-glutamyl-tRNA(Gln) + L-glutamine → ADP + H+ + L-glutamate + phosphate + Gln-tRNA(Gln) in the mitochondrion. Glutamyl-tRNA(Gln) amidotransferase subunit B, mitochondrial (Glu-AdT subunit B) (EC 6.3.5.-) (Cytochrome c oxidase assembly factor PET112), encoded by Q5A9Z1. added after new annotation (PR #142) | model.S(606,3523) curated (PR #222)
- ATP + L-glutamate + tRNA(Glu) → AMP + diphosphate + Glu-tRNA(Glu) in the mitochondrion. glutamyl-tRNA synthetase (EC 6.1.1.17), encoded by A0A1D8PSE8. PMID 7607232.
- ATP + L-proline + tRNA(Pro) → AMP + diphosphate + Pro-tRNA(Pro) in the mitochondrion. L-proline:tRNA(Pro) ligase (AMP-forming) (EC 6.1.1.15), encoded by A0A1D8PRZ3. added after new annotation (PR #142)
- H2O + Glycyl-tRNA(Ala) ⇌ H+ + L-glycine + tRNA(Ala) in the cytosol. D-aminoacyl-tRNA deacylase (DTD) (EC 3.1.1.96) (D-tyrosyl-tRNA(Tyr) deacylase) (Gly-tRNA(Ala) deacylase) (EC 3.1.1.-), encoded by Q5AEI9 or A0A1D8PJK2. added after new annotation (PR #142) | model.S(601,3584) curated (PR #222)
- ATP + L-glycine + tRNA(Gly) → AMP + diphosphate + Gly-tRNA(Gly) in the cytosol. glycyl-tRNA synthetase (EC 6.1.1.14), encoded by unknown gene. PMID 10874035.
- ATP + L-alanine + tRNA(Ala) → Ala-tRNA(Ala) + AMP + diphosphate in the cytosol. alanyl-tRNA synthetase (EC 6.1.1.7), encoded by Q5A8K2. PMID 7761427.
- H2O + D-tyrosyl-tRNA(Tyr) ⇌ H+ + tRNA(Tyr) + D-tyrosine in the cytosol. D-aminoacyl-tRNA deacylase (DTD) (EC 3.1.1.96) (D-tyrosyl-tRNA(Tyr) deacylase) (Gly-tRNA(Ala) deacylase) (EC 3.1.1.-), encoded by Q5AEI9 or A0A1D8PJK2. added after new annotation (PR #142)
- ATP + L-tyrosine + tRNA(Tyr) → AMP + diphosphate + Tyr-tRNA(Tyr) in the cytosol. tyrosyl-tRNA synthetase (EC 6.1.1.1), encoded by Q5AFB3. PMID 8509419.
- ATP + L-arginine + tRNA(Arg) → AMP + Arg-tRNA(Arg) + diphosphate in the cytosol. arginyl-tRNA synthetase (EC 6.1.1.19), encoded by A0A1D8PCI5.
- Arg-tRNA(Arg) + generic protein ⇌ H+ + tRNA(Arg) + L-Arginyl-protein in the cytosol. L-arginyl-tRNA(Arg):protein arginyltransferase (EC 2.3.2.8), encoded by A0A1D8PG12. added after new annotation (PR #142)